One subsystem of AGORA2 Salmonella enterica subsp enterica serovar Enteritidis str 639672 46, a genome-scale metabolic model of Salmonella enterica subsp enterica serovar Enteritidis str 639672 46, version 2.01: 23 reactions and 17 genes.

1. Carbamoyl-Phosphate Synthase (Glutamine-Hydrolysing), EC 6.3.5.5
   2 ATP + L-glutamine + H2O + Bicarbonate => 2 ADP + Carbamoyl phosphate + L-glutamate + 2 H+ + phosphate  (cytosol)
   Genes: 910418.3.2121_1.peg or 910418.3.2122_4.peg
   Rhea 18636; KEGG R00575; MetaNetX MNXR96485

2. aspartate carbamoyltransferase, EC 2.1.3.2
   L-aspartate + Carbamoyl phosphate => N-Carbamoyl-L-aspartate + H+ + phosphate  (cytosol)
   Genes: 910418.3.1241_5.peg
   Rhea 20016; KEGG R01397; MetaNetX MNXR96080

3. Dihydroorotase, EC 3.5.2.3
   (S)-dihydroorotate + H2O <=> N-Carbamoyl-L-aspartate + H+  (cytosol)
   Genes: 910418.3.2783_6.peg
   Rhea 24299; KEGG R01993; MetaNetX MNXR97428

4. CTP Synthase (Glutamine), EC 6.3.4.2
   ATP + L-glutamine + H2O + UTP => ADP + CTP + L-glutamate + 2 H+ + phosphate  (cytosol)
   Genes: 910418.3.4710_19.peg
   Rhea 26429; KEGG R00573; MetaNetX MNXR96945

5. dihydoorotic acid dehydrogenase (quinone8), EC 1.3.5.2
   (S)-dihydroorotate + Ubiquinone-8 => Orotate + Ubiquinol-8  (cytosol)
   Genes: 910418.3.1354_12.peg
   MetaNetX MNXR68704

6. Orotidine-5-phosphate pyrophosphate phosphoribosyltransferase, EC 2.4.2.10
   Orotate + 5-Phospho-alpha-D-ribose 1-diphosphate => Orotidine 5-phosphate + Diphosphate  (cytosol)
   Genes: 910418.3.3976_13.peg
   MetaNetX MNXR69599

7. Orotidine-5-Phosphate Decarboxylase, EC 4.1.1.23
   H+ + Orotidine 5-phosphate => CO2 + UMP  (cytosol)
   Genes: 910418.3.2186_14.peg
   Rhea 11599; KEGG R00965; MetaNetX MNXR102190

8. dihydroorotic acid (menaquinone-8), EC 1.3.5.2
   (S)-dihydroorotate + Menaquinone 8 => Menaquinol 8 + Orotate  (cytosol)
   Genes: 910418.3.1354_12.peg
   MetaNetX MNXR26702

9. Uridine Kinase (ATP:Uridine), EC 2.7.1.213, 2.7.1.48
   ATP + Uridine => ADP + H+ + UMP  (cytosol)
   Genes: SEEE7246_RS28055
   KEGG R00964; MetaNetX MNXR105162

10. cytidine kinase (dCTP:Cytidine), EC 2.7.1.48
   Cytidine + dCTP => CMP + dCDP + H+  (cytosol)
   Genes: SEEE7246_RS28055
   MetaNetX MNXR73903

11. cytidine kinase (dUTP:Cytidine), EC 2.7.1.48
   Cytidine + dUTP => CMP + dUDP + H+  (cytosol)
   Genes: SEEE7246_RS28055
   MetaNetX MNXR73904

12. cytidine kinase (dATP:Cytidine), EC 2.7.1.48
   Cytidine + dATP => CMP + dADP + H+  (cytosol)
   Genes: SEEE7246_RS28055
   MetaNetX MNXR59265

13. cytidine kinase (dGTP:Cytidine), EC 2.7.1.48
   Cytidine + dGTP => CMP + dGDP + H+  (cytosol)
   Genes: SEEE7246_RS28055
   MetaNetX MNXR73843

14. cytidine kinase (dTTP:Cytidine), EC 2.7.1.48
   Cytidine + dTTP => CMP + dTDP + H+  (cytosol)
   Genes: SEEE7246_RS28055
   MetaNetX MNXR73844

15. uridine kinase (GTP:Uridine), EC 2.7.1.48
   GTP + Uridine => GDP + H+ + UMP  (cytosol)
   Genes: SEEE7246_RS28055
   KEGG R00968; MetaNetX MNXR105163

16. uridine kinase (ITP:Uridine), EC 2.7.1.48
   ITP(3-) + Uridine => H+ + IDP(3-) + UMP  (cytosol)
   Genes: SEEE7246_RS28055
   KEGG R00970; MetaNetX MNXR105164

17. uridine kinase (UTP:Uridine), EC 2.7.1.48
   Uridine + UTP => H+ + UDP + UMP  (cytosol)
   Genes: SEEE7246_RS28055
   MetaNetX MNXR73712

18. uridine kinase (dCTP:Uridine), EC 2.7.1.48
   dCTP + Uridine => dCDP + H+ + UMP  (cytosol)
   Genes: SEEE7246_RS28055
   MetaNetX MNXR73895

19. uridine kinase (dUTP:Uridine), EC 2.7.1.48
   dUTP + Uridine => dUDP + H+ + UMP  (cytosol)
   Genes: SEEE7246_RS28055
   MetaNetX MNXR73896

20. uridine kinase (dATP:Uridine), EC 2.7.1.48
   dATP + Uridine => dADP + H+ + UMP  (cytosol)
   Genes: SEEE7246_RS28055
   MetaNetX MNXR59266

21. uridine kinase (dGTP:Uridine), EC 2.7.1.48
   dGTP + Uridine => dGDP + H+ + UMP  (cytosol)
   Genes: SEEE7246_RS28055
   MetaNetX MNXR73814

22. uridine kinase (dTTP:Uridine), EC 2.7.1.48
   dTTP + Uridine => dTDP + H+ + UMP  (cytosol)
   Genes: SEEE7246_RS28055
   MetaNetX MNXR73845

23. yUMP synthetase, EC 4.2.1.70
   alpha-D-Ribose 5-phosphate + uracil <=> H2O + Pseudouridine 5-phosphate  (cytosol)
   Genes: (SEEE7246_RS25410 and SEEE7246_RS44240) or (SEEE7246_RS33735 and SEEE7246_RS28540 and SEEE7246_RS34115 and SEEE7246_RS36610 and SEEE7246_RS32015 and SEEE7246_RS36855)
   MetaNetX MNXR70083

Genes: 910418.3.1241_5.peg, 910418.3.2121_1.peg, 910418.3.2122_4.peg, 910418.3.4710_19.peg, 910418.3.1354_12.peg, 910418.3.2783_6.peg, 910418.3.2186_14.peg, 910418.3.3976_13.peg, SEEE7246_RS28055, SEEE7246_RS25410, SEEE7246_RS44240, SEEE7246_RS33735, SEEE7246_RS28540, SEEE7246_RS34115, SEEE7246_RS36610, SEEE7246_RS32015, SEEE7246_RS36855

Subsystem: Pyrimidine synthesis